EMBL GEMs Cloacibacillus evryensis DSM 19522: Tyrosine, Tryptophan, and Phenylalanine Metabolism
Organism: Cloacibacillus evryensis DSM 19522
23 reactions and 30 genes.
The model file names no subsystems; reactions are grouped by the subsystem or pathway that their identifiers have in BiGG, VMH, KEGG or MetaCyc, so a group may be only a fragment of its pathway.

1. 3-deoxy-D-arabino-heptulosonate 7-phosphate synthetase, EC 2.5.1.54
   D-Erythrose 4-phosphate + H2O + Phosphoenolpyruvate => 2-Dehydro-3-deoxy-D-arabino-heptonate 7-phosphate + Phosphate  (cytosol)

2. 3-dehydroquinate synthase, EC 4.2.3.4
   2-Dehydro-3-deoxy-D-arabino-heptonate 7-phosphate => 3-Dehydroquinate + Phosphate  (cytosol)

3. 3-dehydroquinate dehydratase, irreversible, EC 4.2.1.10
   3-Dehydroquinate => 3-Dehydroshikimate + H2O  (cytosol)
   Genes: aroD [WP_051485111_1]

4. Shikimate dehydrogenase, EC 1.1.1.282
   3-Dehydroshikimate + H+ + Nicotinamide adenine dinucleotide phosphate - reduced <=> Nicotinamide adenine dinucleotide phosphate + Shikimate  (cytosol)
   Genes: aroE [WP_008709538_1] or CLOEV_RS13550 [WP_051485109_1]

5. Shikimate kinase, EC 2.7.1.71
   ATP + Shikimate => ADP + H+ + Shikimate 5-phosphate  (cytosol)

6. 3-phosphoshikimate 1-carboxyvinyltransferase, EC 2.5.1.19
   Phosphoenolpyruvate + Shikimate 5-phosphate <=> 5-O-(1-Carboxyvinyl)-3-phosphoshikimate + Phosphate  (cytosol)
   Genes: WP_083829647.1

7. Chorismate synthase, EC 4.2.3.5
   5-O-(1-Carboxyvinyl)-3-phosphoshikimate => Chorismate + Phosphate  (cytosol)
   Genes: aroC [WP_008711082_1]

8. Anthranilate synthase, EC 4.1.3.27
   Chorismate + L-Glutamine => Anthranilate + L-Glutamate + H+ + Pyruvate  (cytosol)
   Genes: CLOEV_RS08710 [WP_034443203_1] or CLOEV_RS08715 [WP_034443205_1] or WP_050805847.1 or (CLOEV_RS08710 [WP_034443203_1] and CLOEV_RS08715 [WP_034443205_1])

9. Anthranilate phosphoribosyltransferase, EC 2.4.2.18
   Anthranilate + 5-Phospho-alpha-D-ribose 1-diphosphate => Diphosphate + N-(5-Phospho-D-ribosyl)anthranilate  (cytosol)
   Genes: trpD [WP_008712054_1] or CLOEV_RS08710 [WP_034443203_1] or CLOEV_RS08715 [WP_034443205_1]

10. Phosphoribosylanthranilate isomerase (irreversible), EC 5.3.1.24
   N-(5-Phospho-D-ribosyl)anthranilate => 1-(2-Carboxyphenylamino)-1-deoxy-D-ribulose 5-phosphate  (cytosol)
   Genes: CLOEV_RS08695 [WP_034443199_1]

11. Indole-3-glycerol-phosphate synthase, EC 4.1.1.48
   1-(2-Carboxyphenylamino)-1-deoxy-D-ribulose 5-phosphate + H+ => C'-(3-Indolyl)-glycerol 3-phosphate + CO2 + H2O  (cytosol)
   Genes: trpC [WP_034443201_1] or CLOEV_RS08710 [WP_034443203_1]

12. Tryptophan synthase (indoleglycerol phosphate), EC 4.2.1.20
   C'-(3-Indolyl)-glycerol 3-phosphate + L-Serine => Glyceraldehyde 3-phosphate + H2O + L-Tryptophan  (cytosol)
   Genes: trpB [WP_008712049_1] and WP_034443197.1

13. Tryptophan synthase (indoleglycerol phosphate), EC 4.2.1.20
   C'-(3-Indolyl)-glycerol 3-phosphate => Glyceraldehyde 3-phosphate + Indole  (cytosol)
   Genes: WP_034443197.1

14. Tryptophan synthase (indole), EC 4.2.1.20
   Indole + L-Serine => H2O + L-Tryptophan  (cytosol)
   Genes: trpB [WP_008711460_1] or trpB [WP_008712049_1]

15. Phenylalanine transaminase, EC 2.6.1.9
   2-Oxoglutarate + L-Phenylalanine <=> L-Glutamate + Phenylpyruvate  (cytosol)
   Genes: CLOEV_RS01700 [WP_008709016_1] or CLOEV_RS04085 [WP_008710763_1] or CLOEV_RS04795 [WP_008710967_1] or CLOEV_RS02070 [WP_034441623_1] or CLOEV_RS03540 [WP_034441962_1] or CLOEV_RS10535 [WP_034443596_1] or CLOEV_RS11055 [WP_034443737_1] or hisC [WP_051485128_1] or WP_083829541.1

16. Tyrosine transaminase, EC 2.6.1.1, 2.6.1.5, 2.6.1.57
   2-Oxoglutarate + L-Tyrosine <=> 3-(4-Hydroxyphenyl)pyruvate + L-Glutamate  (cytosol)
   Genes: CLOEV_RS01700 [WP_008709016_1] or CLOEV_RS04085 [WP_008710763_1] or CLOEV_RS02070 [WP_034441623_1] or CLOEV_RS03540 [WP_034441962_1] or CLOEV_RS10535 [WP_034443596_1] or hisC [WP_051485128_1] or WP_083829541.1

17. Indolepyruvate ferredoxin oxidoreductase (hydroxyphenylpyvurate)
   3-(4-Hydroxyphenyl)pyruvate + Coenzyme A + Ferredoxin (oxidized form 4:2) <=> CO2 + H+ + 4 Hydroxyphenylacetyl CoA C29H42N7O18P3S + Ferredoxin (reduced form 4:2)  (cytosol)
   Genes: (CLOEV_RS05100 [WP_008711055_1] and iorA [WP_034442316_1]) or (CLOEV_RS03315 [WP_008710449_1] and CLOEV_RS03320 [WP_034441918_1] and vorB [WP_034441920_1] and CLOEV_RS03330 [WP_034441922_1])

18. Indolepyruvate ferredoxin oxidoreductase (phenylpyvurate)
   Coenzyme A + Phenylpyruvate + Ferredoxin (oxidized form 4:2) <=> CO2 + H+ + Phenylacetyl-CoA + Ferredoxin (reduced form 4:2)  (cytosol)
   Genes: (CLOEV_RS05100 [WP_008711055_1] and iorA [WP_034442316_1]) or (CLOEV_RS03315 [WP_008710449_1] and CLOEV_RS03320 [WP_034441918_1] and vorB [WP_034441920_1] and CLOEV_RS03330 [WP_034441922_1])

19. Indolepyruvate ferredoxin oxidoreductase
   Coenzyme A + Indolepyruvate + Ferredoxin (oxidized form 4:2) <=> CO2 + H+ + Ferredoxin (reduced form 4:2) + S-2-(indol-3-yl)acetyl-CoA  (cytosol)
   Genes: (CLOEV_RS05100 [WP_008711055_1] and iorA [WP_034442316_1]) or (CLOEV_RS03315 [WP_008710449_1] and CLOEV_RS03320 [WP_034441918_1] and vorB [WP_034441920_1] and CLOEV_RS03330 [WP_034441922_1])

20. Chorismate mutase, EC 5.4.99.5
   Chorismate => Prephenate  (cytosol)
   Genes: pheA [WP_034442341_1]

21. Prephenate dehydrogenase, EC 1.3.1.12
   Nicotinamide adenine dinucleotide + Prephenate => 3-(4-Hydroxyphenyl)pyruvate + CO2 + Nicotinamide adenine dinucleotide - reduced  (cytosol)
   Genes: CLOEV_RS05185 [WP_008711085_1]

22. Prephenate dehydratase, EC 4.2.1.91
   H+ + Prephenate => CO2 + H2O + Phenylpyruvate  (cytosol)
   Genes: pheA [WP_034442341_1]

23. Quinate dehydrogenase, EC 1.1.1.282
   Nicotinamide adenine dinucleotide + Quinate <=> 3-Dehydroquinate + 2 H+ + Nicotinamide adenine dinucleotide - reduced  (cytosol)
   Genes: aroE [WP_008709538_1]